242619.8 (emmamglass/PATHGENN): Tyrosine metabolism
Organism: Porphyromonas gingivalis W83
3 reactions and 2 genes.
The model file names no subsystems; reactions are grouped by the subsystem or pathway that their identifiers have in BiGG, VMH, KEGG or MetaCyc, so a group may be only a fragment of its pathway.
Gene identifiers with a prefix, such as psil:PMA3_18105, appear to be sequence matches in KEGG and can belong to other species.

reaction | equation | compartment | EC | gene rule | PMID
rxn02363_c: 3-Hydroxyphenylacetate,NADH:oxygen oxidoreductase (3-hydroxylating) | 3-Hydroxyphenylacetate + NADH + O2 + H+ -> Homoprotocatechuate + H2O + NAD | cytosol | 1.14.13.3, 1.14.14.9 | psil:PMA3_18105 | -
rxn01945_c: 4-hydroxyphenylacetate,NADH:oxygen oxidoreductase (3-hydroxylating) | 4-Hydroxyphenylacetate + NADH + O2 + H+ -> Homoprotocatechuate + H2O + NAD | cytosol | 1.14.13.3, 1.14.14.9 | psil:PMA3_18105 | -
rxn00801_c: 3-Fumarylpyruvate Fumarylhydrolase | 3-Fumarylpyruvate + H2O -> Pyruvate + H+ + Fumarate | cytosol | 3.7.1.-, 3.7.1.20, 3.7.1.5 | bfs:BF9343_3680 | -

Genes: psil:PMA3_18105, bfs:BF9343_3680